Synechocystis-fame.v1 (cnapy-org/metabolic-pathway-maps): Fatty acid biosynthesis
Organism: an organism or community that the file does not name
5 reactions.
The model file names no subsystems; reactions are grouped by the subsystem or pathway that their identifiers have in BiGG, VMH, KEGG or MetaCyc, so a group may be only a fragment of its pathway.

- 2 H+ + O2 + Octadecanoyl-ACP (n-C18_0ACP) + 2 Reduced ferredoxin -> 2 H2O + cis-octadec-9-enoyl-[acyl-carrier protein] (n-C18_1) + 2 Oxidized ferredoxin in the cytosol. stearoyl-CoA desaturase (delta-9 desaturase), no gene assigned.
- 2 H+ + O2 + cis-octadec-9-enoyl-[acyl-carrier protein] (n-C18_1) + 2 Reduced ferredoxin -> 2 H2O + linoleoyl-ACP (n-C18_2ACP) + 2 Oxidized ferredoxin in the cytosol. stearoyl-CoA desaturase (delta-12 desaturase), no gene assigned.
- 2 H+ + O2 + linoleoyl-ACP (n-C18_2ACP) + 2 Reduced ferredoxin -> 2 H2O + G-linolenoilACP + 2 Oxidized ferredoxin in the cytosol. stearoyl-CoA desaturase (delta-6 desaturase), no gene assigned.
- 2 H+ + O2 + linoleoyl-ACP (n-C18_2ACP) + 2 Reduced ferredoxin -> 2 H2O + 2 Oxidized ferredoxin + A-lineloyl-ACP (n-C18_3ACP) in the cytosol. stearoyl-CoA desaturase (delta-15 desaturase), no gene assigned.
- 2 H+ + O2 + 2 Reduced ferredoxin + A-lineloyl-ACP (n-C18_3ACP) -> 2 H2O + OctadecatetraenoilACP + 2 Oxidized ferredoxin in the cytosol. stearoyl-CoA desaturase (delta-6 desaturase), no gene assigned.